Alanine, aspartate and glutamate metabolism in Bordetella parapertussis (strain Bpp5)
Subsystem of Path2Models BMID000000142348, a genome-scale metabolic model of Bordetella parapertussis (strain Bpp5). It holds 29 reactions and 34 genes.
The model assigns no subsystems; reactions are grouped by the KEGG pathway of their KEGG reaction, so a group may be only a fragment of its pathway. Arrows are two-way because the pipeline did not curate directions.

- H2O + L-glutamine zwitterion + 5-phosphoribosyl diphosphate <-> diphosphate(3-) + 5-phosphonato-D-ribosylaminium(1-) + L-glutamate in the intracellular. 5-phosphoribosylamine:diphosphate phospho-alpha-D-ribosyltransferase (glutamate-amidating) (EC 2.4.2.14), encoded by BN117_2433.
- H2O + 2 ATP + L-glutamine zwitterion + bicarbonate <-> 2 H(+) + carbamoyl phosphate(2-) + 2 ADP + L-glutamate + phosphate in the intracellular. hydrogen-carbonate:L-glutamine amido-ligase (ADP-forming, carbamate-phosphorylating) (EC 6.3.5.5), encoded by BN117_3421 or BN117_3422.
- H(+) + N-carbamoyl-L-aspartate(2-) + phosphate <-> carbamoyl phosphate(2-) + L-aspartate(1-) in the intracellular. carbamoyl-phosphate:L-aspartate carbamoyltransferase (EC 2.1.3.2), encoded by BN117_1938 or BN117_4004.
- H(+) + IMP(2-) + L-aspartate(1-) + GTP <-> 2 H(+) + GDP(2-) + N(6)-(1,2-dicarboxylatoethyl)-AMP(4-) + phosphate in the intracellular. IMP:L-aspartate ligase (GDP-forming) (EC 6.3.4.4), encoded by BN117_2917.
- AMP + fumarate(2-) <-> N(6)-(1,2-dicarboxylatoethyl)-AMP(4-) in the intracellular. N6-(1,2-dicarboxyethyl)AMP AMP-lyase (fumarate-forming) (EC 4.3.2.2), encoded by BN117_1832.
- H2O + ATP + L-glutamine zwitterion + L-aspartate(1-) <-> H(+) + diphosphate(3-) + AMP + L-asparagine zwitterion + L-glutamate in the intracellular. L-aspartate:L-glutamine amido-ligase (AMP-forming) (EC 6.3.5.4), encoded by BN117_0122 or BN117_0140 or BN117_0826 or BN117_0006 or BN117_4386 or BN117_4387.
- NH4(+) + L-aspartate(1-) <-> L-asparagine zwitterion + H2O in the intracellular. L-Asparagine amidohydrolase (EC 3.5.1.1, 3.5.1.38, 3.5.5.4), encoded by BN117_0006 or BN117_0122 or BN117_0140 or BN117_0826.
- H(+) + diphosphate(3-) + AMP + L-asparagine zwitterion <-> NH4(+) + ATP + L-aspartate(1-) in the intracellular. L-aspartate:ammonia ligase (AMP-forming) (EC 6.3.1.1, 6.3.5.4), encoded by BN117_0006 or BN117_0122 or BN117_0140 or BN117_0826.
- D-aspartate(1-) <-> L-aspartate(1-) in the intracellular. aspartate racemase (EC 5.1.1.13), encoded by BN117_2638 or BN117_4151.
- oxaloacetate + L-glutamate <-> 2-oxoglutarate + L-aspartate(1-) in the intracellular. L-Aspartate:2-oxoglutarate aminotransferase (EC 2.6.1.1), encoded by BN117_3058 or BN117_3133 or BN117_3743.
- H(+) + 2-oxoglutarate + L-glutamine zwitterion + NADPH <-> NADP(+) + 2 L-glutamate in the intracellular. L-Glutamate:NADP+ oxidoreductase (transaminating) (EC 1.4.1.13), encoded by BN117_4386 or BN117_4387 or BN117_2479 or BN117_3058 or BN117_3133 or BN117_3743 or BN117_4136 or BN117_0122 or BN117_0140 or BN117_0826.
- H(+) + NADH(2-) + 2-oxoglutarate + L-glutamine zwitterion <-> NAD(+) + 2 L-glutamate in the intracellular. L-glutamate:NAD+ oxidoreductase (transaminating) (EC 1.4.1.14), encoded by BN117_4386 or BN117_4387 or BN117_2479 or BN117_3058 or BN117_3133 or BN117_3743 or BN117_4136 or BN117_0122 or BN117_0140 or BN117_0826.
- H2O + NAD(+) + L-glutamate <-> H(+) + NADH(2-) + NH4(+) + 2-oxoglutarate in the intracellular. L-glutamate:NAD+ oxidoreductase (deaminating) (EC 1.4.1.2, 1.4.1.3, 1.4.1.4), encoded by BN117_2479 or BN117_4136 or BN117_3058 or BN117_3133 or BN117_3743 or BN117_4386 or BN117_4387.
- H2O + NADP(+) + L-glutamate <-> H(+) + NH4(+) + 2-oxoglutarate + NADPH in the intracellular. L-Glutamate:NADP+ oxidoreductase (deaminating) (EC 1.4.1.13, 1.4.1.2, 1.4.1.3, 1.4.1.4), encoded by BN117_2479 or BN117_4136 or BN117_3058 or BN117_3133 or BN117_3743 or BN117_4386 or BN117_4387.
- 4-oxobutanoate + L-glutamate <-> 4-aminobutanoate + 2-oxoglutarate in the intracellular. 4-aminobutanoate:2-oxoglutarate aminotransferase (EC 2.6.1.19), encoded by BN117_1510 or BN117_1757 or BN117_1750.
- 4-oxobutanoate + L-alanine zwitterion <-> 4-aminobutanoate + pyruvate in the intracellular. 4-aminobutyrate transaminase (pyruvate dependent) (EC 2.6.1.-, 2.6.1.96), encoded by BN117_1750 or BN117_1510 or BN117_1757.
- pyruvate + glycine <-> L-alanine zwitterion + glyoxylate in the intracellular. L-Alanine:glyoxylate aminotransferase (EC 2.6.1.44), encoded by BN117_4271.
- pyruvate + L-glutamate <-> 2-oxoglutarate + L-alanine zwitterion in the intracellular. L-Alanine:2-oxoglutarate aminotransferase (EC 2.6.1.2), encoded by BN117_4271 or BN117_3058 or BN117_3133 or BN117_3743.
- H2O + L-alanine zwitterion + NAD(+) <-> H(+) + NADH(2-) + NH4(+) + pyruvate in the intracellular. L-Alanine:NAD+ oxidoreductase (deaminating) (EC 1.4.1.1), encoded by BN117_4271.
- 2 H(+) + NADH(2-) + succinate(2-) <-> 4-oxobutanoate + H2O + NAD(+) in the intracellular. Succinate-semialdehyde:NAD+ oxidoreductase (EC 1.2.1.16, 1.2.1.24), encoded by BN117_0040 or BN117_0316 or BN117_1509 or BN117_2266.
- 2 H2O + (S)-1-pyrroline-5-carboxylate + NAD(+) <-> H(+) + NADH(2-) + L-glutamate in the intracellular. (S)-1-pyrroline-5-carboxylate:NAD+ oxidoreductase (EC 1.5.1.-, 1.5.1.12), encoded by BN117_1904.
- H(+) + L-glutamine zwitterion + ADP + phosphate <-> NH4(+) + ATP + L-glutamate in the intracellular. L-Glutamate:ammonia ligase (ADP-forming) (EC 6.3.1.2), encoded by BN117_2689.
- 2 H2O + (S)-1-pyrroline-5-carboxylate + NADP(+) <-> H(+) + NADPH + L-glutamate in the intracellular. (S)-1-pyrroline-5-carboxylate:NADP+ oxidoreductase (EC 1.5.1.12), encoded by BN117_1904.
- L-glutamine zwitterion + beta-D-fructofuranose 6-phosphate(2-) <-> 2-ammonio-2-deoxy-D-glucopyranose 6-phosphate(1-) + L-glutamate in the intracellular. L-glutamine:D-fructose-6-phosphate isomerase (deaminating) (EC 2.6.1.16), encoded by BN117_4348.
- H2O + L-glutamine zwitterion <-> NH4(+) + L-glutamate in the intracellular. L-Glutamine amidohydrolase (EC 1.4.1.13, 1.4.7.1, 3.5.1.2, 3.5.1.38, 4.3.3.6, 6.3.5.4, 6.3.5.5), encoded by BN117_2689.
- 2 H(+) + succinate(2-) + NADPH <-> 4-oxobutanoate + H2O + NADP(+) in the intracellular. Succinate-semialdehyde:NADP+ oxidoreductase (EC 1.2.1.16, 1.2.1.79), encoded by BN117_0040 or BN117_0316 or BN117_1509 or BN117_2266.
- pyruvate + L-aspartate(1-) <-> L-alanine zwitterion + oxaloacetate in the intracellular. L-alanine:oxaloacetate aminotransferase (EC 2.6.1.12), encoded by BN117_4271.
- H(+) + diphosphate(3-) + AMP + (N(omega)-L-arginino)succinate(1-) <-> L-citrulline zwitterion + ATP + L-aspartate(1-) in the intracellular. L-Citrulline:L-aspartate ligase (AMP-forming) (EC 6.3.4.5), encoded by BN117_1866.
- L-argininium(1+) + fumarate(2-) <-> (N(omega)-L-arginino)succinate(1-) in the intracellular. 2-(Nomega-L-arginino)succinate arginine-lyase (fumarate-forming) (EC 4.3.2.1), encoded by BN117_2365 or BN117_3382.

Genes: BN117_2433, BN117_1832, BN117_2917, BN117_3421, BN117_3422, BN117_1938, BN117_4004, BN117_0122, BN117_0140, BN117_0826, BN117_0006, BN117_4386, BN117_4387, BN117_2638, BN117_4151, BN117_3058, BN117_3133, BN117_3743, BN117_1866, BN117_2365, BN117_3382, BN117_4271, BN117_0040, BN117_0316, BN117_1509, BN117_2266, BN117_2479, BN117_4136, BN117_1510, BN117_1757, BN117_1750, BN117_2689, BN117_1904, BN117_4348